Pantoea.dispersa_23_model (LanCong07/maize), a genome-scale metabolic model of Pantoea dispersa: subsystems with one or two reactions
The model file names no subsystems; reactions are grouped by the subsystem or pathway that their identifiers have in BiGG, VMH, KEGG or MetaCyc, so a group may be only a fragment of its pathway.

- 2-Oxoglutarate + H+ + Isochorismate <=> 2-Succinyl-6-hydroxy-2,4-cyclohexadiene-1-carboxylate + CO2 + Pyruvate in the cytosol. 2 succinyl 6 hydroxy 2 4 cyclohexadiene 1 carboxylate synthase (EC 2.2.1.9, 2.5.1.64, 4.1.1.71, 4.1.3.-, 4.2.99.20), no gene assigned.
- 2-Demethylmenaquinol 8 + S-Adenosyl-L-methionine => S-Adenosyl-L-homocysteine + 3 H+ + Menaquinone 8 in the cytosol. AMMQLT8_2, no gene assigned.
Subsystem: Ubiquinone and other terpenoid-quinone biosynthesis

- CoA + 3-Oxoadipyl-CoA => Acetyl-CoA + Succinyl-CoA in the cytosol. 3-oxoadipyl-CoA thiolase (EC 2.3.1.16, 2.3.1.174), no gene assigned.
- 4-Carboxymuconolactone + H+ => 5-Oxo-4,5-dihydrofuran-2-acetate + CO2 in the cytosol. 4 carboxymuconolactone decarboxylase (EC 4.1.1.44), no gene assigned.
Subsystem: Benzoate degradation

- ATP + D-Galactose => ADP + D-Galactose 6-phosphate + H+ in the cytosol. A6PAG, no gene assigned.
Subsystem: Fructose and mannose metabolism

- 2 Acetyl-CoA <=> Acetoacetyl-CoA + CoA in the cytosol. Acetyl-CoA C-acetyltransferase (EC 2.3.1.9), no gene assigned.
- Acetyl-CoA + Oxalate <=> Acetate + Oxalyl-CoA in the cytosol. Acetyl-CoA:oxalate CoA-transferase, no gene assigned.
Subsystem: Membrane Lipid Metabolism

- L-Alanine <=> D-Alanine in the cytosol. Alanine racemase (EC 5.1.1.1), no gene assigned.
- 2-Oxoglutarate + L-Alanine <=> L-Glutamate + Pyruvate in the cytosol. L-alanine transaminase (EC 2.6.1.2), no gene assigned.
Subsystem: Alanine and Aspartate Metabolism

- ATP + Reduced FMN => DATP + FMN C17H19N4O9P + H2O in the cytosol. ANTDR, no gene assigned.
- Reduced FMN + GTP => DGTP + FMN C17H19N4O9P + H2O in the cytosol. RNTR2_2, no gene assigned.
Subsystem: Purine metabolism

- L-Arginine + ATP <=> ADP + L Arginine phosphate + H+ in the cytosol. ATPL arginine N phosphotransferase (EC 2.7.3.3), no gene assigned.
Subsystem: Amino acids and related molecules

- Cellobiose + H2O <=> 2 D-Glucose in the cytosol. Beta-glucosidase (EC 3.2.1.21, 3.2.1.74), no gene assigned.
Subsystem: Starch and sucrose metabolism

- ATP + Ammonium + UTP => ADP + CTP + 2 H+ + Phosphate in the cytosol. CTP synthase  NH3 (EC 6.3.4.2), no gene assigned.
Subsystem: Nucleotide Metabolism

- Iron (Fe3+) + Pyoverdine P putida specific <=> Ferrypyoverdine P putida KT2440 specific in the extracellular space. Ferripyoverdine complex formation  P putida KT2440 specific, spontaneous (no gene).
Subsystem: Iron uptake and metabolism

- L-Serine + 5,6,7,8-Tetrahydrofolate <=> Glycine + H2O + 5,10-Methylenetetrahydrofolate in the cytosol. Glycine hydroxymethyltransferase, reversible (EC 2.1.2.1), no gene assigned.
Subsystem: Glycine and Serine Metabolism

- L-Glutamate + H2O + NADP+ <=> 2-Oxoglutarate + H+ + NADPH + Ammonium in the cytosol. Glutamate dehydrogenase (NADP) (EC 1.4.1.13, 1.4.1.3, 1.4.1.4), no gene assigned.
Subsystem: Glutamate metabolism

- Acetoacetyl-CoA + Acetyl-CoA + H2O => CoA + H+ + Hydroxymethylglutaryl CoA in the cytosol. Hydroxymethylglutaryl CoA synthase (EC 2.3.3.10), no gene assigned.
Subsystem: Cholesterol metabolism

- H+ [periplasm] + Potassium [periplasm] => H+ [cytosol] + Potassium [cytosol]. Potassium transport in via proton symport (periplasm), encoded by bin1_fa_6.
Subsystem: Inorganic Ion Transport and Metabolism

- H2O + L-Leucine + NAD+ <=> 4-Methyl-2-oxopentanoate + H+ + NADH + Ammonium in the cytosol. L leucine dehydrogenase (EC 1.4.1.9), no gene assigned.
Subsystem: Valine, leucine, and isoleucine metabolism

- H+ + L-Lysine => 1,5-Diaminopentane + CO2 in the cytosol. Lysine decarboxylase (EC 4.1.1.18), encoded by bin1_fa_10.
Subsystem: Threonine and Lysine Metabolism

- L-Malate + NAD+ => CO2 + NADH + Pyruvate in the cytosol. Malic enzyme (NAD) (EC 1.1.1.38, 1.1.1.39), no gene assigned.
Subsystem: Anaplerotic Reactions

- FADH2 + H+ + 5,10-Methylenetetrahydrofolate => 5-Methyltetrahydrofolate + FAD in the cytosol. 5,10-methylenetetrahydrofolate reductase (FADH2) (EC 1.7.99.5), no gene assigned.
Subsystem: Vitamins and Cofactor Biosynthesis

- H2O + NAD+ <=> AMP + NMN + 2 H+ in the cytosol. NAD diphosphatase, peroxisomal, no gene assigned.
Subsystem: Lipid Metabolism

- GTP + NAD+ => GDP + H+ + NADP+ in the cytosol. NAD kinase  GTP (EC 2.7.1.23), no gene assigned.
Subsystem: Nucleotides and nucleic acids

- 2 H+ [periplasm] + 3 Menaquinol 8 [cytosol] + Nitrite [periplasm] => 2 H2O [periplasm] + 3 Menaquinone 8 [cytosol] + Ammonium [periplasm]. Nitrite Reductase (Menaquinole-8, periplasm), no gene assigned.
Subsystem: Nitrogen metabolism

- ATP + CoA + Oxalate <=> AMP + Oxalyl-CoA + Diphosphate in the cytosol. OXACOAL (EC 6.2.1.8), no gene assigned.
Subsystem: Glyoxylate Metabolism

- ATP + Phosphate + Pyruvate => AMP + H+ + Phosphoenolpyruvate + Diphosphate in the cytosol. Pyruvate,phosphate dikinase. (EC 2.7.9.1), no gene assigned.
Subsystem: Central Metabolism

- 47 GDP + Polyphosphate 50 => 47 GTP + Inorganic triphosphate in the cytosol. Polyphosphate utilization  GDP dependent, no gene assigned.
- 47 ATP + Inorganic triphosphate <=> 47 ADP + Polyphosphate 50 in the cytosol. Polyphosphate kinase  PolyP synthesis, no gene assigned.
Subsystem: Inorganic polyphosphates metabolism

- D-4'-Phosphopantothenate + ATP + L-Cysteine => N-((R)-4-Phosphopantothenoyl)-L-cysteine + AMP + H+ + Diphosphate in the cytosol. 4'-Phosphopantothenate:L-cysteine ligase (EC 6.3.2.5), no gene assigned.
Subsystem: CoA Biosynthesis

- ATP + 2-(Formamido)-N1-(5-phospho-D-ribosyl)acetamidine => ADP + 5-amino-1-(5-phospho-D-ribosyl)imidazole + Phosphate + H+ in the cytosol. Phosphoribosylformylglycinamidine cyclo-ligase (EC 6.3.3.1), no gene assigned.
Subsystem: Purine metabolism (De novo)

- NADP+ + Quinate <=> 3-Dehydroquinate + H+ + NADPH in the cytosol. Quinate dehydrogenase  NADP, no gene assigned.
- 3-Dehydroshikimate + H+ + NADH => NAD+ + Shikimate in the cytosol. SKDH_1, no gene assigned.
Subsystem: Phenylalanine, tyrosine and tryptophan biosynthesis

- CTP + Reduced FMN => DCTP + FMN C17H19N4O9P + H2O in the cytosol. RNTR3_2, no gene assigned.
Subsystem: Pyrimidine metabolism

- L-Malate [cytosol] + Succinate [extracellular space] <=> L-Malate [extracellular space] + Succinate [cytosol]. SUCMALt, no gene assigned.
Subsystem: MAL transport

- Folate + 2 H+ + 2 NADH => 2 NAD+ + 5,6,7,8-Tetrahydrofolate in the cytosol. 5,6,7,8-Tetrahydrofolate:NAD+ oxidoreductase (EC 1.5.1.3), no gene assigned.
Subsystem: Folate biosynthesis

- H2O + Thiamin monophosphate => Phosphate + Thiamin in the cytosol. Thiamin phosphatase (EC 3.1.3.2), no gene assigned.
Subsystem: Thiamine metabolism

- H2O [cytosol] + Phosphoenolpyruvate [cytosol] + UDP-N-acetyl-3-O-(1-carboxyvinyl)-D-glucosamine [extracellular space] => 3 H+ [cytosol] + Phosphate [cytosol] + Pyruvate [cytosol] + UDP-N-acetyl-3-O-(1-carboxyvinyl)-D-glucosamine [cytosol]. UACCpts, no gene assigned.
Subsystem: PEP-dependent transporter

- H2O + UDP-N-acetyl-D-glucosamine <=> N-Acetyl-D-mannosamine + H+ + UDP in the cytosol. UDP-N-acetyl-D-glucosamine 2-epimerase (Hydrolysis) (EC 3.2.1.183, 5.1.3.14, 5.1.3.7), no gene assigned.
Subsystem: Aminosugar metabolism

- H+ + NADH + UDP-N-acetyl-3-O-(1-carboxyvinyl)-D-glucosamine => NAD+ + UDP-N-acetylmuramate in the cytosol. UAGHD, no gene assigned.
Subsystem: Amino sugar and nucleotide sugar metabolism

- ATP + H2O => ADP + H+ + Phosphate in the cytosol. ATP maintenance requirement (EC 3.6.1.15, 3.6.1.3, 3.6.1.5), no gene assigned.
Subsystem: Biomass and maintenance functions